AGORA2 Staphylococcus aureus M1037: Biotin metabolism
Organism: Staphylococcus aureus M1037
4 reactions and 5 genes.

1. 8-amino-7-oxononanoate synthase, EC 2.3.1.47
   L-alanine + H+ + Pimeloyl-CoA <=> 8-Amino-7-oxononanoate + CO2 + CoA  (cytosol)

2. adenosylmethionine-8-amino-7-oxononanoate transaminase, EC 2.6.1.62
   8-Amino-7-oxononanoate + S-Adenosyl-L-methionine <=> S-Adenosyl-4-methylthio-2-oxobutanoate + 7,8-Diaminononanoate  (cytosol)
   Genes: 1158712.3.2335.peg

3. biotin-carboxyl-carrier-protein:carbon-dioxide ligase (ADP-forming)
   Holocarboxylase (biotin covalent bound to Lys residue of apoC) + ATP + Bicarbonate => ADP + Carboxybiotin-carboxyl-carrier protein + H+ + phosphate  (cytosol)
   Genes: unknown gene and U5A_RS11055 and U5A_RS10715 and U5A_RS11060

4. Biotin synthase, EC 2.8.1.6
   S-Adenosyl-L-methionine + Dethiobiotin + Sulfur => Biotin + 5-Deoxyadenosine + H+ + L-methionine  (cytosol)
   Genes: 1158712.3.2334.peg